Pathway: Nitrogen cycle - Aliarcobacter trophiarum
KEGG pathway atp01310
Organism: Aliarcobacter trophiarum (Prokaryotes > Bacteria > Campylobacterota > Aliarcobacter)
The steps and any description are KEGG's general ones. This genome's genes are matched to them by orthology.
Class: Pathway map

Denitrification, nitrate => nitrogen (module M00529, complete in this genome)
1. Nitrate => Nitrite. Nitrite + Acceptor + H2O <=> Nitrate + Reduced acceptor (R00798, EC 1.7.99.-). Catalysed by nitrate reductase (cytochrome): napA (ATR_1712); nitrate reductase (cytochrome), electron transfer subunit: napB (ATR_1715).
* Alternative to step 1: Nitrate => Nitrite. 2 Ferrocytochrome + Nitrate <=> 2 Ferricytochrome + Nitrite + H2O (R03071, EC 1.9.6.1). Catalysed by nitrate reductase (cytochrome): napA.
2. Nitrite => Nitric oxide. Nitric oxide + H2O + Ferricytochrome c <=> Nitrite + Ferrocytochrome c + H+ (R00783, EC 1.7.2.1). Catalysed by nitrite reductase (NO-forming) / hydroxylamine reductase: ATR_0642. Alternatively: Nitric oxide + H2O + Oxidized azurin <=> Nitrite + Reduced azurin + H+ (R00785, EC 1.7.2.1). Catalysed by nitrite reductase (NO-forming) / hydroxylamine reductase: ATR_0642.
3. Nitric oxide => Nitrous oxide. 2 Nitric oxide + 2 Ferrocytochrome c + 2 H+ <=> Nitrous oxide + 2 Ferricytochrome c + H2O (R00294, EC 1.7.2.5). Catalysed by nitric oxide reductase subunit C: ATR_0644; nitric oxide reductase subunit B: ATR_0643.
4. Nitrous oxide => Nitrogen. Nitrogen + 2 Ferricytochrome c + H2O <=> Nitrous oxide + 2 Ferrocytochrome c + 2 H+ (R02804, EC 1.7.2.4). Catalysed by nitrous-oxide reductase: nosZ (ATR_0927).

Modules complete in this genome
* Denitrification, nitrate => nitrogen (M00529)
